AGORA2 Salmonella enterica subsp enterica serovar Newport str CVM 19536: Plant polysaccharide degradation
Organism: Salmonella enterica subsp enterica serovar Newport str CVM 19536
6 reactions and 4 genes.

- Apigenin 7-O-beta-D-glucoside + UDP-apiose ⇌ Apigenin 7-O-[beta-D-apiosyl-(1->2)-beta-D-glucoside] + H+ + UDP in the cytosol. UDP-apiose:apigenin 7-O-beta-D-glucoside 2-O-beta-D-apiofuranosyltransferase, encoded by SEEN536_RS37875.
- Arabinotriose + 2 H2O → 3 L-arabinose in the periplasm. arabinotriose arabinosidase, periplasmatic, no gene assigned.
- L-arabinose + ATP ⇌ ADP + beta-L-Arabinose 1-phosphate in the cytosol. ATP:L-arabinose 1-phosphotransferase, encoded by SEEN536_RS45160 or WP_000143970.1.
- H2O + Melibiose → D-Galactose + D-glucose in the cytosol. a-galactosidase (melibiose) (EC 3.2.1.22), encoded by SEEN536_RS39590.
- H2O + Stachyose ⇌ D-Galactose + Raffinose in the cytosol. a-galactosidase (stachyose) (EC 3.2.1.22), encoded by SEEN536_RS39590.
- H2O + Raffinose → D-Galactose + Sucrose in the cytosol. Raffinose galactohydrolase (EC 3.2.1.22), encoded by SEEN536_RS39590.